Histidine Biosynthesis in Staphylococcus aureus subsp. aureus Mu3
Subsystem of Staphylococcus_aureus_subsp._aureus_Mu3_SEED_model (yw595/SEED), a genome-scale metabolic model of Staphylococcus aureus subsp. aureus Mu3. It holds 8 reactions and 9 genes.

1. L-Histidinol:NAD+ oxidoreductase (rxn02159), EC 1.1.1.23
   NAD + L-Histidinol <-> NADH + H+ + L-Histidinal  (cytosol)
   Genes: peg.2460

2. L-Histidinal:NAD+ oxidoreductase (rxn00863), EC 1.1.1.23
   H2O + NAD + L-Histidinal <-> NADH + 2 H+ + L-Histidine  (cytosol)
   Genes: peg.2460

3. D-erythro-1-(Imidazol-4-yl)glycerol 3-phosphate hydro-lyase (rxn02473), EC 4.2.1.19
   D-erythro-imidazol-glycerol-phosphate -> H2O + imidazole acetol-phosphate  (cytosol)
   Genes: peg.2458

4. 5-Amino-2-oxopentanoate:2-oxoglutarate aminotransferase (rxn02320), EC 2.6.1.9
   2-Oxoglutarate + L-histidinol-phosphate <-> L-Glutamate + imidazole acetol-phosphate  (cytosol)
   Genes: peg.2459 and peg.677

5. Imidazole-glycerol-3-phosphate synthase (rxn03135), EC 2.4.2.-, 4.1.3.-, 4.3.2.10
   L-Glutamate + H+ + D-erythro-imidazol-glycerol-phosphate + AICAR <-> L-Glutamine + phosphoribulosylformimino-AICAR-phosphate  (cytosol)
   Genes: peg.2455 and peg.2457 and peg.2455

6. 1-(5-Phospho-D-ribosyl)-ATP:pyrophosphate phosphoribosyl-transferase (rxn00789), EC 2.4.2.17
   ATP + PRPP -> PPi + Phosphoribosyl-ATP  (cytosol)
   Genes: peg.2461 and peg.2461 and peg.2462

7. Phosphoribosyl-ATP pyrophosphohydrolase (rxn02834), EC 3.6.1.31
   H2O + Phosphoribosyl-ATP -> PPi + Phosphoribosyl-AMP  (cytosol)
   Genes: peg.2454

8. 1-(5-phospho-D-ribosyl)-AMP 1,6-hydrolase (rxn02835), EC 3.5.4.19
   H2O + Phosphoribosyl-AMP <-> phosphoribosylformiminoaicar-phosphate  (cytosol)
   Genes: peg.2454

Genes: peg.2460, peg.2454, peg.2458, peg.2459, peg.677, peg.2461, peg.2462, peg.2455, peg.2457